L-arginine biosynthesis III (via N-acetyl-L-citrulline) in an organism or community that the file does not name
Subsystem of B_fragilis_NCTC9343 (cumbof/muODE), a genome-scale metabolic model of an organism or community that the file does not name. It holds 8 reactions and 9 genes.

- H2O + 2 ATP + H2CO3 + L-Glutamine -> 2 H+ + 2 ADP + Phosphate + Carbamoylphosphate + L-Glutamate in the cytosol. hydrogen-carbonate:L-glutamine amido-ligase (ADP-forming, carbamate-phosphorylating) (EC 6.3.5.5), encoded by (NC_003228_3_2590 or NC_003228_3_3742) and NC_003228_3_2591.
- Acetyl-CoA + L-Glutamate -> H+ + CoA + N-Acetyl-L-glutamate in the cytosol. Acetyl-CoA:L-glutamate N-acetyltransferase (EC 2.3.1.1), encoded by NC_003228_3_435.
- ATP + N-Acetyl-L-glutamate <-> ADP + n-acetylglutamyl-phosphate in the cytosol. ATP:N-acetyl-L-glutamate 5-phosphotransferase (EC 2.7.2.8), encoded by NC_003228_3_187.
- Phosphate + NADP + 2-Acetamido-5-oxopentanoate <-> H+ + NADPH + n-acetylglutamyl-phosphate in the cytosol. N-acetyl-L-glutamate-5-semialdehyde:NADP+ 5-oxidoreductase (phosphrylating) (EC 1.2.1.38), encoded by NC_003228_3_457.
- 2-Oxoglutarate + N-Acetylornithine <-> L-Glutamate + 2-Acetamido-5-oxopentanoate in the cytosol. N2-Acetyl-L-ornithine:2-oxoglutarate aminotransferase (EC 2.6.1.11), encoded by NC_003228_3_3790 or NC_003228_3_456.
- ATP + L-Aspartate + Citrulline -> 2 H+ + AMP + PPi + L-Argininosuccinate in the cytosol. L-Citrulline:L-aspartate ligase (AMP-forming) (EC 6.3.4.5), encoded by NC_003228_3_458.
- L-Argininosuccinate <-> Fumarate + L-Arginine in the cytosol. 2-(Nomega-L-arginino)succinate arginine-lyase (fumarate-forming) (EC 4.3.2.1), encoded by NC_003228_3_435.
- 2 ATP + H2CO3 + NH3 -> 2 H+ + 2 ADP + Phosphate + Carbamoylphosphate in the cytosol. rxn07456 (EC 6.3.5.5), encoded by (NC_003228_3_2590 or NC_003228_3_3742) and NC_003228_3_2591.